A KEGG organism pathway
Organism: Phreatobacter aquaticus (Prokaryotes > Bacteria > Alphaproteobacteria > Phreatobacter)
Derived from the reference map by orthology, which does not show that the pathway is active here.
Only part of this genome's gene assignments is listed here. (part 3 of 8)

Reaction sequence 30
1. 3-Phospho-D-glycerate <=> 3-Phosphonooxypyruvate. 3-Phospho-D-glycerate + NAD+ <=> 3-Phosphonooxypyruvate + NADH + H+ (R01513, EC 1.1.1.95). Catalysed by D-3-phosphoglycerate dehydrogenase / 2-oxoglutarate reductase: serA (E8L99_00380), E8L99_03475, E8L99_23060.
2. 3-Phosphonooxypyruvate <=> O-Phospho-L-serine. O-Phospho-L-serine + 2-Oxoglutarate <=> 3-Phosphonooxypyruvate + L-Glutamate (R04173, EC 2.6.1.52). Catalysed by phosphoserine aminotransferase: E8L99_23065.
3. O-Phospho-L-serine <=> L-Serine. O-Phospho-L-serine + H2O <=> L-Serine + Orthophosphate (R00582, EC 3.1.3.3). Catalysed by phosphoserine phosphatase: serB (E8L99_13825).

Reaction sequence 31
1. Propanoyl-CoA <=> (S)-Methylmalonyl-CoA. ATP + Propanoyl-CoA + HCO3- <=> ADP + Orthophosphate + (S)-Methylmalonyl-CoA (R01859, EC 6.4.1.3). Catalysed by propionyl-CoA carboxylase alpha subunit: E8L99_19295; propionyl-CoA carboxylase beta subunit: E8L99_16025; acetyl-CoA/propionyl-CoA/long-chain acyl-CoA carboxylase, biotin carboxylase, biotin carboxyl carrier protein: E8L99_19520.
2. (S)-Methylmalonyl-CoA <=> (R)-Methylmalonyl-CoA. (R)-Methylmalonyl-CoA <=> (S)-Methylmalonyl-CoA (R02765, EC 5.1.99.1). Catalysed by methylmalonyl-CoA/ethylmalonyl-CoA epimerase: mce (E8L99_18880).
3. (R)-Methylmalonyl-CoA <=> Succinyl-CoA (R00833, EC 5.4.99.2). Catalysed by methylmalonyl-CoA mutase: E8L99_12725, scpA (E8L99_12730).

Reaction sequence 32
1. Pyruvate + Thiamin diphosphate => 2-(alpha-Hydroxyethyl)thiamine diphosphate. Pyruvate + Thiamin diphosphate <=> 2-(alpha-Hydroxyethyl)thiamine diphosphate + CO2 (R00014, EC 1.2.4.1, 2.2.1.6). Catalysed by pyruvate dehydrogenase E1 component subunit alpha: pdhA (E8L99_17455); pyruvate dehydrogenase E1 component subunit beta: E8L99_17465; pyruvate dehydrogenase E1 component: E8L99_06790; acetolactate synthase I/II/III large subunit: E8L99_02030, E8L99_08340, E8L99_09470, E8L99_10835, E8L99_12250; acetolactate synthase I/III small subunit: ilvN.
2. 2-(alpha-Hydroxyethyl)thiamine diphosphate + Enzyme N6-(lipoyl)lysine <=> [Dihydrolipoyllysine-residue acetyltransferase] S-acetyldihydrolipoyllysine + Thiamin diphosphate (R03270, EC 1.2.4.1). Catalysed by pyruvate dehydrogenase E1 component subunit alpha: pdhA; pyruvate dehydrogenase E1 component subunit beta: E8L99_17465; pyruvate dehydrogenase E1 component: E8L99_06790.
3. [Dihydrolipoyllysine-residue acetyltransferase] S-acetyldihydrolipoyllysine => Acetyl-CoA + Enzyme N6-(dihydrolipoyl)lysine. Acetyl-CoA + Enzyme N6-(dihydrolipoyl)lysine <=> CoA + [Dihydrolipoyllysine-residue acetyltransferase] S-acetyldihydrolipoyllysine (R02569, EC 2.3.1.12). Catalysed by pyruvate dehydrogenase E2 component (dihydrolipoyllysine-residue acetyltransferase): E8L99_17475.
Alternative to steps 1-3: Pyruvate <=> Acetyl-CoA. Pyruvate + CoA + NAD+ <=> Acetyl-CoA + CO2 + NADH + H+ (R00209, EC 1.2.1.104). Catalysed by pyruvate dehydrogenase E1 component subunit alpha: pdhA; pyruvate dehydrogenase E1 component subunit beta: E8L99_17465; pyruvate dehydrogenase E1 component: E8L99_06790; dihydrolipoyl dehydrogenase: E8L99_10965, lpdA; pyruvate dehydrogenase E2 component (dihydrolipoyllysine-residue acetyltransferase): E8L99_17475. Alternatively: 2 Reduced ferredoxin + Acetyl-CoA + CO2 + 2 H+ <=> 2 Oxidized ferredoxin + Pyruvate + CoA (R01196, EC 1.2.7.11). Catalysed by 2-oxoglutarate/2-oxoacid ferredoxin oxidoreductase subunit alpha: E8L99_10540; 2-oxoglutarate/2-oxoacid ferredoxin oxidoreductase subunit beta: E8L99_10545.
4. Enzyme N6-(dihydrolipoyl)lysine <=> Enzyme N6-(lipoyl)lysine. Enzyme N6-(dihydrolipoyl)lysine + NAD+ <=> Enzyme N6-(lipoyl)lysine + NADH + H+ (R07618, EC 1.8.1.4). Catalysed by dihydrolipoyl dehydrogenase: E8L99_10965, lpdA.

Reaction sequence 33
1. Phosphatidylethanolamine <=> Phosphatidyl-N-methylethanolamine. S-Adenosyl-L-methionine + Phosphatidylethanolamine <=> S-Adenosyl-L-homocysteine + Phosphatidyl-N-methylethanolamine (R02056, EC 2.1.1.17). Catalysed by phosphatidylethanolamine/phosphatidyl-N-methylethanolamine N-methyltransferase: E8L99_05610, E8L99_23435.
2. Phosphatidyl-N-methylethanolamine <=> Phosphatidyl-N-dimethylethanolamine. S-Adenosyl-L-methionine + Phosphatidyl-N-methylethanolamine <=> S-Adenosyl-L-homocysteine + Phosphatidyl-N-dimethylethanolamine (R03424, EC 2.1.1.71). Catalysed by phosphatidylethanolamine/phosphatidyl-N-methylethanolamine N-methyltransferase: E8L99_05610, E8L99_23435.
3. Phosphatidyl-N-dimethylethanolamine <=> Phosphatidylcholine. S-Adenosyl-L-methionine + Phosphatidyl-N-dimethylethanolamine <=> S-Adenosyl-L-homocysteine + Phosphatidylcholine (R01320, EC 2.1.1.71). Catalysed by phosphatidylethanolamine/phosphatidyl-N-methylethanolamine N-methyltransferase: E8L99_05610, E8L99_23435.

Reaction sequence 34
1. Phosphatidate <=> CDP-diacylglycerol. CTP + Phosphatidate <=> Diphosphate + CDP-diacylglycerol (R01799, EC 2.7.7.41). Catalysed by phosphatidate cytidylyltransferase: E8L99_17950.
2. CDP-diacylglycerol <=> Phosphatidylserine. CDP-diacylglycerol + L-Serine <=> CMP + Phosphatidylserine (R01800, EC 2.7.8.8). Catalysed by CDP-diacylglycerol---serine O-phosphatidyltransferase: pssA (E8L99_16730).
3. Phosphatidylserine <=> Phosphatidylethanolamine. Phosphatidylserine <=> Phosphatidylethanolamine + CO2 (R02055, EC 4.1.1.65). Catalysed by phosphatidylserine decarboxylase: E8L99_16725.

Reaction sequence 35
1. Carbamoyl phosphate + L-Ornithine <=> L-Citrulline. Carbamoyl phosphate + L-Ornithine <=> Orthophosphate + L-Citrulline (R01398, EC 2.1.3.3). Catalysed by ornithine carbamoyltransferase: argF (E8L99_02395).
2. L-Citrulline + L-Aspartate <=> N-(L-Arginino)succinate. ATP + L-Citrulline + L-Aspartate <=> AMP + Diphosphate + N-(L-Arginino)succinate (R01954, EC 6.3.4.5). Catalysed by argininosuccinate synthase: E8L99_03280.
3. N-(L-Arginino)succinate <=> L-Arginine + Fumarate. N-(L-Arginino)succinate <=> Fumarate + L-Arginine (R01086, EC 4.3.2.1). Catalysed by argininosuccinate lyase: argH (E8L99_03260).

Reaction sequence 36
1. D-Fructose 6-phosphate <=> D-Mannose 6-phosphate. D-Mannose 6-phosphate <=> D-Fructose 6-phosphate (R00772, EC 5.3.1.8). Catalysed by mannose-1-phosphate guanylyltransferase / mannose-6-phosphate isomerase: E8L99_19740, E8L99_21730.
2. D-Mannose 6-phosphate <=> D-Mannose 1-phosphate (R01818, EC 5.4.2.8). Catalysed by phosphomannomutase / phosphoglucomutase: E8L99_11715.
3. D-Mannose 1-phosphate <=> GDP-mannose. GTP + D-Mannose 1-phosphate <=> Diphosphate + GDP-mannose (R00885, EC 2.7.7.13). Catalysed by mannose-1-phosphate guanylyltransferase / mannose-6-phosphate isomerase: E8L99_19740, E8L99_21730.

Reaction sequence 37
1. L-Serine <=> O-Acetyl-L-serine. L-Serine + Acetyl-CoA <=> O-Acetyl-L-serine + CoA (R00586, EC 2.3.1.30). Catalysed by serine O-acetyltransferase: cysE (E8L99_06415), cysE (E8L99_20400).
2. O-Acetyl-L-serine + Hydrogen sulfide <=> L-Cysteine. O-Acetyl-L-serine + Hydrogen sulfide <=> L-Cysteine + Acetate (R00897, EC 2.5.1.47). Catalysed by cysteine synthase: E8L99_09450, E8L99_16450, cysK (E8L99_22555).

Reaction sequence 38
1. L-Arginine <=> L-Ornithine. L-Arginine + H2O <=> L-Ornithine + Urea (R00551, EC 3.5.3.1). Catalysed by arginase: rocF (E8L99_14415).
2. L-Ornithine <=> Putrescine. L-Ornithine <=> Putrescine + CO2 (R00670, EC 4.1.1.17). Catalysed by ornithine decarboxylase: E8L99_02505, E8L99_16050.

Reaction sequence 39
1. L-Glutamate <=> gamma-L-Glutamyl-L-cysteine. ATP + L-Glutamate + L-Cysteine <=> ADP + Orthophosphate + gamma-L-Glutamyl-L-cysteine (R00894, EC 6.3.2.2). Catalysed by glutamate---cysteine ligase: E8L99_08975; glutamate---cysteine ligase / carboxylate-amine ligase: E8L99_09770.
2. gamma-L-Glutamyl-L-cysteine <=> Glutathione. ATP + gamma-L-Glutamyl-L-cysteine + Glycine <=> ADP + Orthophosphate + Glutathione (R00497, EC 6.3.2.3). Catalysed by glutathione synthase: gshB (E8L99_11670).

Reaction sequence 40
1. (S)-Malate <=> Pyruvate + CO2. (S)-Malate + NADP+ <=> Pyruvate + CO2 + NADPH + H+ (R00216, EC 1.1.1.40). Catalysed by malate dehydrogenase (oxaloacetate-decarboxylating)(NADP+): E8L99_11645, E8L99_15320.
2. Pyruvate <=> Phosphoenolpyruvate. ATP + Pyruvate + Orthophosphate <=> AMP + Phosphoenolpyruvate + Diphosphate (R00206, EC 2.7.9.1). Catalysed by pyruvate, orthophosphate dikinase: E8L99_05900.

Reaction sequence 41
1. L-Proline <=> (S)-1-Pyrroline-5-carboxylate. L-Proline + Quinone <=> (S)-1-Pyrroline-5-carboxylate + Hydroquinone (R01253, EC 1.5.5.2). Catalysed by RHH-type transcriptional regulator, proline utilization regulon repressor / proline dehydrogenase / delta 1-pyrroline-5-carboxylate dehydrogenase: putA (E8L99_04770).
2. (S)-1-Pyrroline-5-carboxylate <=> L-Glutamate 5-semialdehyde. L-Glutamate 5-semialdehyde <=> (S)-1-Pyrroline-5-carboxylate + H2O (R03314). Non-enzymatic.
3. L-Glutamate 5-semialdehyde <=> L-Glutamate. L-Glutamate 5-semialdehyde + NADP+ + H2O <=> L-Glutamate + NADPH + H+ (R13148, EC 1.2.1.88). Catalysed by RHH-type transcriptional regulator, proline utilization regulon repressor / proline dehydrogenase / delta 1-pyrroline-5-carboxylate dehydrogenase: putA.

Reaction sequence 42
1. Acetyl-CoA + Oxaloacetate <=> Citrate. Reaction R00351 (gltA, E8L99_23315, E8L99_23320), as in step 1 of reaction sequence 11.
2. Citrate <=> Isocitrate. Reaction R01325 (acnA), as in step 2 of reaction sequence 11. Then: Reaction R01900 (acnA), as in step 2 of reaction sequence 11. Alternatively: Reaction R01324 (acnA), as in step 2 of reaction sequence 11.
3. Isocitrate <=> 2-Oxoglutarate. Reaction R01899 (E8L99_20805), as in step 3 of reaction sequence 11. Then: Reaction R00268 (E8L99_20805), as in step 3 of reaction sequence 11. Alternatively: Reaction R00267 (E8L99_20805), as in step 3 of reaction sequence 11.
4. 2-Oxoglutarate + Enzyme N6-(lipoyl)lysine => [Dihydrolipoyllysine-residue succinyltransferase] S-succinyldihydrolipoyllysine. 2-Oxoglutarate + Thiamin diphosphate <=> 3-Carboxy-1-hydroxypropyl-ThPP + CO2 (R00621, EC 1.2.4.2). Catalysed by 2-oxoglutarate dehydrogenase E1 component: E8L99_10990. Then: 3-Carboxy-1-hydroxypropyl-ThPP + Enzyme N6-(lipoyl)lysine <=> [Dihydrolipoyllysine-residue succinyltransferase] S-succinyldihydrolipoyllysine + Thiamin diphosphate (R03316, EC 1.2.4.2). Catalysed by 2-oxoglutarate dehydrogenase E1 component: E8L99_10990. Alternatively: 2-Oxoglutarate + Enzyme N6-(lipoyl)lysine <=> [Dihydrolipoyllysine-residue succinyltransferase] S-succinyldihydrolipoyllysine + CO2 (R01700, EC 1.2.4.2). Catalysed by 2-oxoglutarate dehydrogenase E1 component: E8L99_10990.
5. [Dihydrolipoyllysine-residue succinyltransferase] S-succinyldihydrolipoyllysine => Succinyl-CoA + Enzyme N6-(dihydrolipoyl)lysine. Succinyl-CoA + Enzyme N6-(dihydrolipoyl)lysine <=> CoA + [Dihydrolipoyllysine-residue succinyltransferase] S-succinyldihydrolipoyllysine (R02570, EC 2.3.1.61). Catalysed by 2-oxoglutarate dehydrogenase E2 component (dihydrolipoamide succinyltransferase): odhB (E8L99_10985).
6. Enzyme N6-(dihydrolipoyl)lysine <=> Enzyme N6-(lipoyl)lysine. Reaction R07618 (E8L99_10965, lpdA), as in step 4 of reaction sequence 32.
Alternative to steps 4-5: 2-Oxoglutarate <=> Succinyl-CoA. 2 Reduced ferredoxin + Succinyl-CoA + CO2 + 2 H+ <=> 2 Oxidized ferredoxin + 2-Oxoglutarate + CoA (R01197, EC 1.2.7.11, 1.2.7.3). Catalysed by 2-oxoglutarate/2-oxoacid ferredoxin oxidoreductase subunit alpha: E8L99_10540; 2-oxoglutarate/2-oxoacid ferredoxin oxidoreductase subunit beta: E8L99_10545.
7. Succinyl-CoA <=> Succinate. ATP + Succinate + CoA <=> ADP + Orthophosphate + Succinyl-CoA (R00405, EC 6.2.1.5). Catalysed by succinyl-CoA synthetase alpha subunit: sucD (E8L99_10995).
8. Succinate <=> Fumarate. Quinone + Succinate <=> Hydroquinone + Fumarate (R02164, EC 1.3.5.1). Catalysed by succinate dehydrogenase flavoprotein subunit: E8L99_11055; succinate dehydrogenase iron-sulfur subunit: E8L99_09965; succinate dehydrogenase cytochrome b subunit: sdhC (E8L99_11045); succinate dehydrogenase membrane anchor subunit: sdhD (E8L99_11050).
9. Fumarate <=> (S)-Malate. (S)-Malate <=> Fumarate + H2O (R01082, EC 4.2.1.2). Catalysed by fumarate hydratase, class I: E8L99_20990; fumarate hydratase, class II: fumC (E8L99_09355).
10. (S)-Malate <=> Oxaloacetate. (S)-Malate + NAD+ <=> Oxaloacetate + NADH + H+ (R00342, EC 1.1.1.37). Catalysed by malate dehydrogenase: mdh (E8L99_11005).

Reaction sequence 43 (genes listed for only part of it)
1. Acetyl-CoA <=> Acetoacetyl-CoA. Reaction R00238 (E8L99_03725, E8L99_05180, E8L99_06000, E8L99_07110, E8L99_07355, E8L99_08195, E8L99_08445, E8L99_22955), as in step 28 of reaction sequence 2.
2. Acetoacetyl-CoA <=> (R)-3-Hydroxybutanoyl-CoA. (R)-3-Hydroxybutanoyl-CoA + NADP+ <=> Acetoacetyl-CoA + NADPH + H+ (R01977, EC 1.1.1.36). Catalysed by acetoacetyl-CoA reductase: E8L99_03720.
3. (R)-3-Hydroxybutanoyl-CoA <=> Crotonoyl-CoA. (R)-3-Hydroxybutanoyl-CoA <=> Crotonoyl-CoA + H2O (R03027, EC 4.2.1.55). Catalysed by 3-hydroxybutyryl-CoA dehydratase: E8L99_09805.
4. Crotonoyl-CoA <=> (2S)-Ethylmalonyl-CoA. (2S)-Ethylmalonyl-CoA + NADP+ <=> Crotonoyl-CoA + CO2 + NADPH + H+ (R09291, EC 1.3.1.85). Catalysed by crotonyl-CoA carboxylase/reductase: ccrA (E8L99_11590).
5. (2S)-Ethylmalonyl-CoA <=> (2R)-Ethylmalonyl-CoA (R09979, EC 5.1.99.1). Catalysed by methylmalonyl-CoA/ethylmalonyl-CoA epimerase: mce.
6. (2R)-Ethylmalonyl-CoA <=> (2S)-Methylsuccinyl-CoA (R09292, EC 5.4.99.63). Catalysed by ethylmalonyl-CoA mutase: E8L99_11580.
7. (2S)-Methylsuccinyl-CoA <=> 2-Methylfumaryl-CoA. (2S)-Methylsuccinyl-CoA + Electron-transferring flavoprotein <=> 2-Methylfumaryl-CoA + Reduced electron-transferring flavoprotein (R09293, EC 1.3.8.12). Catalysed by (2S)-methylsuccinyl-CoA dehydrogenase: E8L99_03210.
8. 2-Methylfumaryl-CoA <=> L-erythro-3-Methylmalyl-CoA. L-erythro-3-Methylmalyl-CoA <=> 2-Methylfumaryl-CoA + H2O (R05076, EC 4.2.1.148). Catalysed by 2-methylfumaryl-CoA hydratase: E8L99_10920.
9. L-erythro-3-Methylmalyl-CoA <=> Propanoyl-CoA + Glyoxylate. Propanoyl-CoA + Glyoxylate <=> L-erythro-3-Methylmalyl-CoA (R00934, EC 4.1.3.24). Catalysed by malyl-CoA/(S)-citramalyl-CoA lyase: E8L99_17855.
10. Glyoxylate <=> L-Malyl-CoA. L-Malyl-CoA <=> Acetyl-CoA + Glyoxylate (R00473, EC 4.1.3.24). Catalysed by malyl-CoA/(S)-citramalyl-CoA lyase: E8L99_17855.
11. L-Malyl-CoA <=> (S)-Malate. Reaction R10612.
12. From the product of step 9: Propanoyl-CoA <=> (S)-Methylmalonyl-CoA. Reaction R01859 (E8L99_19295, E8L99_16025, E8L99_19520), as in step 1 of reaction sequence 31.
13. (S)-Methylmalonyl-CoA <=> (R)-Methylmalonyl-CoA. Reaction R02765 (mce), as in step 2 of reaction sequence 31.
14. (R)-Methylmalonyl-CoA <=> Succinyl-CoA. Reaction R00833 (E8L99_12725, scpA), as in step 3 of reaction sequence 31.

Reaction sequence 44 (genes listed for only part of it)
1. Acetyl-CoA <=> Malonyl-CoA. Reaction R00742 (accC, E8L99_04110, E8L99_13645, accB, E8L99_19520), as in step 1 of reaction sequence 26.
2. Malonyl-CoA <=> 3-Oxopropanoate. Reaction R00740.
3. 3-Oxopropanoate <=> 3-Hydroxypropanoate. Reaction R09289.
4. 3-Hydroxypropanoate <=> 3-Hydroxypropionyl-CoA. Reaction R09286.
5. 3-Hydroxypropionyl-CoA <=> Propenoyl-CoA. 3-Hydroxypropionyl-CoA <=> Propenoyl-CoA + H2O (R03045, EC 4.2.1.17). Catalysed by enoyl-CoA hydratase: E8L99_06190, E8L99_08555; 3-hydroxyacyl-CoA dehydrogenase / enoyl-CoA hydratase / 3-hydroxybutyryl-CoA epimerase: E8L99_08200.
6. Propenoyl-CoA <=> Propanoyl-CoA. Propanoyl-CoA + NADP+ <=> Propenoyl-CoA + NADPH + H+ (R00919, EC 1.3.1.-). Catalysed by acrylyl-CoA reductase (NADPH): E8L99_05075.
7. Propanoyl-CoA <=> (S)-Methylmalonyl-CoA. Reaction R01859 (E8L99_19295, E8L99_16025, E8L99_19520), as in step 1 of reaction sequence 31.
8. (S)-Methylmalonyl-CoA <=> (R)-Methylmalonyl-CoA. Reaction R02765 (mce), as in step 2 of reaction sequence 31.
9. (R)-Methylmalonyl-CoA <=> Succinyl-CoA. Reaction R00833 (E8L99_12725, scpA), as in step 3 of reaction sequence 31.
10. Succinyl-CoA <=> Succinate. Reaction R00406.
11. Succinate <=> Fumarate. Reaction R02164 (E8L99_11055, E8L99_09965, sdhC, sdhD), as in step 8 of reaction sequence 42.
12. Fumarate <=> (S)-Malate. Reaction R01082 (E8L99_20990, fumC), as in step 9 of reaction sequence 42.
13. (S)-Malate <=> L-Malyl-CoA. Reaction R00406.
14. L-Malyl-CoA <=> Acetyl-CoA + Glyoxylate. Reaction R00473 (E8L99_17855), as in step 10 of reaction sequence 43.
15. From the product of step 6: Propanoyl-CoA <=> L-erythro-3-Methylmalyl-CoA. Reaction R00934 (E8L99_17855), as in step 9 of reaction sequence 43.
16. L-erythro-3-Methylmalyl-CoA <=> 2-Methylfumaryl-CoA. Reaction R05076 (E8L99_10920), as in step 8 of reaction sequence 43.
17. 2-Methylfumaryl-CoA <=> 3-Methylfumaryl-CoA. Reaction R09283.
18. 3-Methylfumaryl-CoA <=> (3S)-Citramalyl-CoA. Reaction R09282.
19. (3S)-Citramalyl-CoA <=> Acetyl-CoA + Pyruvate (R00237, EC 4.1.3.25). Catalysed by malyl-CoA/(S)-citramalyl-CoA lyase: E8L99_17855.

Reaction sequence 45 (genes listed for only part of it)
1. CO2 + D-Ribulose 1,5-bisphosphate <=> 3-Phospho-D-glycerate. Reaction R00024.
2. 3-Phospho-D-glycerate <=> 3-Phospho-D-glyceroyl phosphate. Reaction R01512 (E8L99_13775), as in step 4 of reaction sequence 9.
3. 3-Phospho-D-glyceroyl phosphate <=> D-Glyceraldehyde 3-phosphate. Reaction R01061 (gap), as in step 5 of reaction sequence 9.
4. D-Glyceraldehyde 3-phosphate <=> Glycerone phosphate. Reaction R01015 (E8L99_18810), as in step 6 of reaction sequence 9.
5. D-Glyceraldehyde 3-phosphate + Glycerone phosphate <=> D-Fructose 1,6-bisphosphate. Reaction R01068 (E8L99_13785), as in step 7 of reaction sequence 9.
6. D-Fructose 1,6-bisphosphate <=> D-Fructose 6-phosphate. Reaction R00762 (glpX), as in step 8 of reaction sequence 9.
7. D-Fructose 6-phosphate + D-Glyceraldehyde 3-phosphate <=> D-Erythrose 4-phosphate + D-Xylulose 5-phosphate. Reaction R01067 (E8L99_07840, E8L99_07845, tkt), as in step 1 of reaction sequence 18.
8. D-Erythrose 4-phosphate + Glycerone phosphate <=> Sedoheptulose 1,7-bisphosphate. Sedoheptulose 1,7-bisphosphate <=> Glycerone phosphate + D-Erythrose 4-phosphate (R01829, EC 4.1.2.13). Catalysed by fructose-bisphosphate aldolase, class II: E8L99_13785.
9. From the product of step 7: D-Erythrose 4-phosphate + D-Fructose 6-phosphate <=> Sedoheptulose 7-phosphate + D-Glyceraldehyde 3-phosphate. Reaction R08575 (E8L99_21405), as in step 2 of reaction sequence 18.
10. From the product of step 8: Sedoheptulose 1,7-bisphosphate <=> Sedoheptulose 7-phosphate. Sedoheptulose 1,7-bisphosphate + H2O <=> Sedoheptulose 7-phosphate + Orthophosphate (R01845, EC 3.1.3.11, 3.1.3.37). Catalysed by fructose-1,6-bisphosphatase II / sedoheptulose-1,7-bisphosphatase: glpX.
11. Sedoheptulose 7-phosphate + D-Glyceraldehyde 3-phosphate <=> D-Ribose 5-phosphate + D-Xylulose 5-phosphate. Reaction R01641 (E8L99_07840, E8L99_07845, tkt), as in step 3 of reaction sequence 18.
12. D-Ribose 5-phosphate <=> D-Ribulose 5-phosphate. Reaction R01056 (rpiA), as in step 5 of reaction sequence 18.
13. From the product of step 11: D-Xylulose 5-phosphate <=> D-Ribulose 5-phosphate. Reaction R01529 (E8L99_20675), as in step 4 of reaction sequence 18.
14. D-Ribulose 5-phosphate <=> D-Ribulose 1,5-bisphosphate. Reaction R01523.

Reaction sequence 46 (genes listed for only part of it)
1. L-Glutamate <=> L-Glutamyl-tRNA(Glu). tRNA(Glu) + L-Glutamate + ATP <=> L-Glutamyl-tRNA(Glu) + Diphosphate + AMP (R05578, EC 6.1.1.17). Catalysed by glutamyl-tRNA synthetase: E8L99_17900.
2. L-Glutamyl-tRNA(Glu) <=> (S)-4-Amino-5-oxopentanoate. Reaction R04109.
3. (S)-4-Amino-5-oxopentanoate <=> 5-Aminolevulinate. 5-Aminolevulinate <=> (S)-4-Amino-5-oxopentanoate (R02272, EC 5.4.3.8). Catalysed by glutamate-1-semialdehyde 2,1-aminomutase: E8L99_21550.
4. 5-Aminolevulinate <=> Porphobilinogen. 2 5-Aminolevulinate <=> Porphobilinogen + 2 H2O (R00036, EC 4.2.1.24). Catalysed by porphobilinogen synthase: hemB (E8L99_14235).
5. Porphobilinogen <=> Hydroxymethylbilane. 4 Porphobilinogen + H2O <=> Hydroxymethylbilane + 4 Ammonia (R00084, EC 2.5.1.61). Catalysed by hydroxymethylbilane synthase: hemC (E8L99_05495).
6. Hydroxymethylbilane <=> Uroporphyrinogen III. Hydroxymethylbilane <=> Uroporphyrinogen III + H2O (R03165, EC 4.2.1.75). Catalysed by uroporphyrinogen-III synthase: E8L99_05500.
7. Uroporphyrinogen III <=> Coproporphyrinogen III. Uroporphyrinogen III <=> Coproporphyrinogen III + 4 CO2 (R03197, EC 4.1.1.37). Catalysed by uroporphyrinogen decarboxylase: E8L99_05580.
8. Coproporphyrinogen III <=> Protoporphyrinogen IX. Coproporphyrinogen III + Oxygen <=> Protoporphyrinogen IX + 2 CO2 + 2 H2O (R03220, EC 1.3.3.3). Catalysed by coproporphyrinogen III oxidase: hemF (E8L99_12175). Alternatively: Coproporphyrinogen III + 2 S-Adenosyl-L-methionine <=> Protoporphyrinogen IX + 2 CO2 + 2 L-Methionine + 2 5'-Deoxyadenosine (R06895, EC 1.3.98.3). Catalysed by oxygen-independent coproporphyrinogen III oxidase: hemN (E8L99_22890).
9. Protoporphyrinogen IX <=> Protoporphyrin. Protoporphyrinogen IX + 3 Acceptor <=> Protoporphyrin + 3 Reduced acceptor (R12605, EC 1.3.99.-). Catalysed by protoporphyrinogen IX oxidase: hemJ (E8L99_05575).
10. Protoporphyrin <=> Heme. Protoporphyrin + Fe2+ <=> Heme + 2 H+ (R00310, EC 4.98.1.1). Catalysed by protoporphyrin/coproporphyrin ferrochelatase: E8L99_03960.

Reaction sequence 47 (genes listed for only part of it)
1. UDP-N-acetyl-alpha-D-glucosamine <=> UDP-3-O-(3-hydroxytetradecanoyl)-N-acetylglucosamine. (3R)-3-Hydroxytetradecanoyl-[acyl-carrier protein] + UDP-N-acetyl-alpha-D-glucosamine <=> Acyl-carrier protein + UDP-3-O-(3-hydroxytetradecanoyl)-N-acetylglucosamine (R04567, EC 2.3.1.129). Catalysed by UDP-N-acetylglucosamine acyltransferase: lpxA (E8L99_17920).
2. UDP-3-O-(3-hydroxytetradecanoyl)-N-acetylglucosamine <=> UDP-3-O-(3-hydroxytetradecanoyl)-D-glucosamine. UDP-3-O-(3-hydroxytetradecanoyl)-N-acetylglucosamine + H2O <=> UDP-3-O-(3-hydroxytetradecanoyl)-D-glucosamine + Acetate (R04587, EC 3.5.1.108). Catalysed by UDP-3-O-[3-hydroxymyristoyl] N-acetylglucosamine deacetylase: E8L99_10165.
3. UDP-3-O-(3-hydroxytetradecanoyl)-D-glucosamine <=> UDP-2,3-bis(3-hydroxytetradecanoyl)glucosamine. UDP-3-O-(3-hydroxytetradecanoyl)-D-glucosamine + (3R)-3-Hydroxytetradecanoyl-[acyl-carrier protein] <=> UDP-2,3-bis(3-hydroxytetradecanoyl)glucosamine + Acyl-carrier protein (R04550, EC 2.3.1.191). Catalysed by UDP-3-O-[3-hydroxymyristoyl] glucosamine N-acyltransferase: lpxD (E8L99_17930).
4. UDP-2,3-bis(3-hydroxytetradecanoyl)glucosamine <=> Lipid X. UDP-2,3-bis(3-hydroxytetradecanoyl)glucosamine + H2O <=> UMP + Lipid X (R04549, EC 3.6.1.54). Catalysed by UDP-2,3-diacylglucosamine hydrolase: E8L99_17915.
5. UDP-2,3-bis(3-hydroxytetradecanoyl)glucosamine + Lipid X <=> Lipid A disaccharide. UDP-2,3-bis(3-hydroxytetradecanoyl)glucosamine + Lipid X <=> UDP + Lipid A disaccharide (R04606, EC 2.4.1.182). Catalysed by lipid-A-disaccharide synthase: lpxB (E8L99_17910).
6. Lipid A disaccharide <=> 2,3,2'3'-Tetrakis(3-hydroxytetradecanoyl)-D-glucosaminyl-1,6-beta-D-glucosamine 1,4'-bisphosphate. ATP + Lipid A disaccharide <=> ADP + 2,3,2'3'-Tetrakis(3-hydroxytetradecanoyl)-D-glucosaminyl-1,6-beta-D-glucosamine 1,4'-bisphosphate (R04657, EC 2.7.1.130). Catalysed by tetraacyldisaccharide 4'-kinase: E8L99_06660.
7. 2,3,2'3'-Tetrakis(3-hydroxytetradecanoyl)-D-glucosaminyl-1,6-beta-D-glucosamine 1,4'-bisphosphate <=> 3-Deoxy-D-manno-octulosonyl-lipid IV(A). 2,3,2'3'-Tetrakis(3-hydroxytetradecanoyl)-D-glucosaminyl-1,6-beta-D-glucosamine 1,4'-bisphosphate + CMP-3-deoxy-D-manno-octulosonate <=> 3-Deoxy-D-manno-octulosonyl-lipid IV(A) + CMP (R04658, EC 2.4.99.12). Catalysed by 3-deoxy-D-manno-octulosonic-acid transferase: E8L99_06655.
8. 3-Deoxy-D-manno-octulosonyl-lipid IV(A) <=> KDO2-lipid IVA. 3-Deoxy-D-manno-octulosonyl-lipid IV(A) + CMP-3-deoxy-D-manno-octulosonate <=> KDO2-lipid IVA + CMP (R05074, EC 2.4.99.13). Catalysed by 3-deoxy-D-manno-octulosonic-acid transferase: E8L99_06655.
9. KDO2-lipid IVA <=> Lauroyl-KDO2-lipid IV(A). Dodecanoyl-[acyl-carrier protein] + KDO2-lipid IVA <=> Lauroyl-KDO2-lipid IV(A) + Acyl-carrier protein (R05146, EC 2.3.1.241). Catalysed by Kdo2-lipid IVA lauroyltransferase/acyltransferase: E8L99_21770.
10. Lauroyl-KDO2-lipid IV(A) <=> KDO2-lipid A. Reaction R05075.

Reaction sequence 48 (genes listed for only part of it)
1. beta-D-Glucose 6-phosphate <=> D-Glucono-1,5-lactone 6-phosphate. Reaction R02736 or R10907.
2. D-Glucono-1,5-lactone 6-phosphate <=> 6-Phospho-D-gluconate. Reaction R02035.
3. 6-Phospho-D-gluconate <=> D-Ribulose 5-phosphate. 6-Phospho-D-gluconate + NADP+ <=> D-Ribulose 5-phosphate + CO2 + NADPH + H+ (R01528, EC 1.1.1.44). Catalysed by 6-phosphogluconate dehydrogenase: gnd (E8L99_05805). Alternatively: 6-Phospho-D-gluconate + NAD+ <=> D-Ribulose 5-phosphate + CO2 + NADH + H+ (R10221, EC 1.1.1.343). Catalysed by 6-phosphogluconate dehydrogenase: gnd.
4. D-Ribulose 5-phosphate <=> D-Xylulose 5-phosphate. Reaction R01529 (E8L99_20675), as in step 4 of reaction sequence 18.
5. From the product of step 3: D-Ribulose 5-phosphate <=> D-Ribose 5-phosphate. Reaction R01056 (rpiA), as in step 5 of reaction sequence 18.
6. D-Ribose 5-phosphate + D-Xylulose 5-phosphate <=> Sedoheptulose 7-phosphate + D-Glyceraldehyde 3-phosphate. Reaction R01641 (E8L99_07840, E8L99_07845, tkt), as in step 3 of reaction sequence 18.
7. Sedoheptulose 7-phosphate + D-Glyceraldehyde 3-phosphate <=> D-Erythrose 4-phosphate + D-Fructose 6-phosphate. Reaction R08575 (E8L99_21405), as in step 2 of reaction sequence 18.
8. D-Erythrose 4-phosphate + D-Xylulose 5-phosphate <=> D-Fructose 6-phosphate + D-Glyceraldehyde 3-phosphate. Reaction R01067 (E8L99_07840, E8L99_07845, tkt), as in step 1 of reaction sequence 18.
9. D-Fructose 6-phosphate <=> alpha-D-Glucose 6-phosphate. alpha-D-Glucose 6-phosphate <=> D-Fructose 6-phosphate (R13199, EC 5.3.1.9). Catalysed by glucose-6-phosphate isomerase: E8L99_09535.
10. alpha-D-Glucose 6-phosphate <=> beta-D-Glucose 6-phosphate (R02739, EC 5.3.1.9). Catalysed by glucose-6-phosphate isomerase: E8L99_09535.

Reaction sequence 49 (genes listed for only part of it)
1. Malonyl-[acyl-carrier protein] <=> Malonyl-[acp] methyl ester. Reaction R09543.
2. Malonyl-[acp] methyl ester <=> 3-Ketoglutaryl-[acp] methyl ester. Malonyl-[acp] methyl ester + Malonyl-[acyl-carrier protein] <=> 3-Ketoglutaryl-[acp] methyl ester + CO2 + Acyl-carrier protein (R10115, EC 2.3.1.179, 2.3.1.41). Catalysed by 3-oxoacyl-[acyl-carrier-protein] synthase I: fabB; 3-oxoacyl-[acyl-carrier-protein] synthase II: fabF, E8L99_21745, E8L99_21750.
3. 3-Ketoglutaryl-[acp] methyl ester <=> 3-Hydroxyglutaryl-[acp] methyl ester. 3-Ketoglutaryl-[acp] methyl ester + NADPH + H+ <=> 3-Hydroxyglutaryl-[acp] methyl ester + NADP+ (R10116, EC 1.1.1.100). Catalysed by 3-oxoacyl-[acyl-carrier protein] reductase: E8L99_04595, E8L99_11395, E8L99_11815, E8L99_12110, E8L99_12120, E8L99_14725, fabG, E8L99_19440, E8L99_21740, E8L99_22405.
4. 3-Hydroxyglutaryl-[acp] methyl ester <=> Enoylglutaryl-[acp] methyl ester. 3-Hydroxyglutaryl-[acp] methyl ester <=> Enoylglutaryl-[acp] methyl ester + H2O (R10117, EC 4.2.1.59). Catalysed by 3-hydroxyacyl-[acyl-carrier-protein] dehydratase: fabZ, E8L99_21755.
5. Enoylglutaryl-[acp] methyl ester <=> Glutaryl-[acp] methyl ester. Enoylglutaryl-[acp] methyl ester + NADPH + H+ <=> Glutaryl-[acp] methyl ester + NADP+ (R10118, EC 1.3.1.10). Catalysed by enoyl-[acyl-carrier protein] reductase I: fabI.
6. Glutaryl-[acp] methyl ester <=> 3-Ketopimeloyl-[acp] methyl ester. Glutaryl-[acp] methyl ester + Malonyl-[acyl-carrier protein] <=> 3-Ketopimeloyl-[acp] methyl ester + CO2 + Acyl-carrier protein (R10119, EC 2.3.1.179, 2.3.1.41). Catalysed by 3-oxoacyl-[acyl-carrier-protein] synthase I: fabB; 3-oxoacyl-[acyl-carrier-protein] synthase II: fabF, E8L99_21745, E8L99_21750.
7. 3-Ketopimeloyl-[acp] methyl ester <=> 3-Hydroxypimeloyl-[acp] methyl ester. 3-Ketopimeloyl-[acp] methyl ester + NADPH + H+ <=> 3-Hydroxypimeloyl-[acp] methyl ester + NADP+ (R10120, EC 1.1.1.100). Catalysed by 3-oxoacyl-[acyl-carrier protein] reductase: E8L99_04595, E8L99_11395, E8L99_11815, E8L99_12110, E8L99_12120, E8L99_14725, fabG, E8L99_19440, E8L99_21740, E8L99_22405.
8. 3-Hydroxypimeloyl-[acp] methyl ester <=> Enoylpimeloyl-[acp] methyl ester. 3-Hydroxypimeloyl-[acp] methyl ester <=> Enoylpimeloyl-[acp] methyl ester + H2O (R10121, EC 4.2.1.59). Catalysed by 3-hydroxyacyl-[acyl-carrier-protein] dehydratase: fabZ, E8L99_21755.
9. Enoylpimeloyl-[acp] methyl ester <=> Pimeloyl-[acyl-carrier protein] methyl ester. Enoylpimeloyl-[acp] methyl ester + NADPH + H+ <=> Pimeloyl-[acyl-carrier protein] methyl ester + NADP+ (R10122, EC 1.3.1.10). Catalysed by enoyl-[acyl-carrier protein] reductase I: fabI.
10. Pimeloyl-[acyl-carrier protein] methyl ester <=> Pimeloyl-[acyl-carrier protein]. Pimeloyl-[acyl-carrier protein] methyl ester + H2O <=> Pimeloyl-[acyl-carrier protein] + Methanol (R09725, EC 3.1.1.85). Catalysed by pimeloyl-[acyl-carrier protein] methyl ester esterase: E8L99_14730.

This pathway is Metabolic pathways - Phreatobacter aquaticus.
KEGG pathway paqt01100
